A KEGG organism pathway
Organism: Brevundimonas sp. DS20 (Prokaryotes > Bacteria > Alphaproteobacteria > Brevundimonas) (part 5 of 7)
Projected from a reference pathway through KEGG orthologs, so not all of it need apply to this organism.

Further reactions
- 2-Oxoadipate <=> (R)-2-Hydroxyglutarate. 2-Oxoadipate + Oxygen <=> (R)-2-Hydroxyglutarate + CO2 (R13011, EC 1.13.11.93). Catalysed by 2-oxoadipate dioxygenase/decarboxylase: JL11_06640.
- Hydrogenobyrinate a,c diamide <=> Cob(II)yrinate a,c diamide. Hydrogenobyrinate a,c diamide + Cobalt ion + ATP + H2O <=> Cob(II)yrinate a,c diamide + Orthophosphate + ADP + H+ (R05227, EC 6.6.1.2). Catalysed by cobaltochelatase CobS: JL11_10360; cobaltochelatase CobT: JL11_02895.
- Hydroxypyruvate <=> D-Glycerate. D-Glycerate + NAD+ <=> Hydroxypyruvate + NADH + H+ (R01388, EC 1.1.1.26). Catalysed by glyoxylate reductase: JL11_04190.
- 2-Phosphoglycolate <=> Glycolate. 2-Phosphoglycolate + H2O <=> Glycolate + Orthophosphate (R01334, EC 3.1.3.18). Catalysed by phosphoglycolate phosphatase: JL11_01950.
- Demethylmenaquinol <=> Menaquinol. Demethylmenaquinol + S-Adenosyl-L-methionine <=> Menaquinol + S-Adenosyl-L-homocysteine (R09736, EC 2.1.1.163). Catalysed by demethylmenaquinone methyltransferase / 2-methoxy-6-polyprenyl-1,4-benzoquinol methylase: JL11_03935.
- Cob(II)yrinate a,c diamide <=> Adenosyl cobyrinate a,c diamide. 2 ATP + 2 Cob(II)yrinate a,c diamide + [Reduced NADPH---hemoprotein reductase] <=> 2 Triphosphate + 2 Adenosyl cobyrinate a,c diamide + [Oxidized NADPH---hemoprotein reductase] (R12184, EC 2.5.1.17). Catalysed by cob(I)alamin adenosyltransferase: JL11_03775.
- trans-Cinnamate <=> cis-3-(3-Carboxyethenyl)-3,5-cyclohexadiene-1,2-diol. trans-Cinnamate + Oxygen + NADH + H+ <=> cis-3-(3-Carboxyethenyl)-3,5-cyclohexadiene-1,2-diol + NAD+ (R06783, EC 1.14.12.19). Catalysed by 3-phenylpropionate/trans-cinnamate dioxygenase ferredoxin reductase component: JL11_00620.
- 2-(1,2-Epoxy-1,2-dihydrophenyl)acetyl-CoA <=> 2-Oxepin-2(3H)-ylideneacetyl-CoA (R09837, EC 5.3.3.18). Catalysed by 2-(1,2-epoxy-1,2-dihydrophenyl)acetyl-CoA isomerase: JL11_06525.
- 3-Oxo-5,6-dehydrosuberyl-CoA <=> 5-Carboxy-2-pentenoyl-CoA. 3-Oxo-5,6-dehydrosuberyl-CoA + CoA <=> 5-Carboxy-2-pentenoyl-CoA + Acetyl-CoA (R09839, EC 2.3.1.223). Catalysed by 2-(1,2-epoxy-1,2-dihydrophenyl)acetyl-CoA isomerase: JL11_06525.
- 5-Carboxy-2-pentenoyl-CoA <=> (3S)-3-Hydroxyadipyl-CoA. 5-Carboxy-2-pentenoyl-CoA + H2O <=> (3S)-3-Hydroxyadipyl-CoA (R06942, EC 4.2.1.17). Catalysed by 3-hydroxyacyl-CoA dehydrogenase / enoyl-CoA hydratase / 3-hydroxybutyryl-CoA epimerase: JL11_01280.
- (3S)-3-Hydroxyadipyl-CoA <=> 3-Oxoadipyl-CoA. (3S)-3-Hydroxyadipyl-CoA + NAD+ <=> 3-Oxoadipyl-CoA + NADH + H+ (R06941, EC 1.1.1.157, 1.1.1.35). Catalysed by 3-hydroxybutyryl-CoA dehydrogenase: JL11_02910, JL11_10700; 3-hydroxyacyl-CoA dehydrogenase / enoyl-CoA hydratase / 3-hydroxybutyryl-CoA epimerase: JL11_01280.
- 3-Oxoadipyl-CoA <=> Succinyl-CoA. Succinyl-CoA + Acetyl-CoA <=> CoA + 3-Oxoadipyl-CoA (R00829, EC 2.3.1.16). Catalysed by acetyl-CoA acyltransferase: JL11_01410.
- Coproporphyrin III <=> Fe-coproporphyrin III. Fe-coproporphyrin III + 2 H+ <=> Coproporphyrin III + Fe2+ (R11329, EC 4.99.1.9). Catalysed by protoporphyrin/coproporphyrin ferrochelatase: JL11_03355.
- L-Tryptophan <=> L-Formylkynurenine. L-Tryptophan + Oxygen <=> L-Formylkynurenine (R00678, EC 1.13.11.11). Catalysed by tryptophan 2,3-dioxygenase: JL11_03835.
- D-Mannose 6-phosphate <=> D-Mannose 1-phosphate (R01818, EC 5.4.2.8). Catalysed by phosphomannomutase / phosphoglucomutase: JL11_04360.
- L-Galactose <=> L-Galactono-1,4-lactone. L-Galactose + NAD+ <=> L-Galactono-1,4-lactone + NADH + H+ (R07675, EC 1.1.1.122). Catalysed by D-threo-aldose 1-dehydrogenase: JL11_03045.
- Oxaloacetate <=> L-Aspartate. L-Aspartate + 2-Oxoglutarate <=> Oxaloacetate + L-Glutamate (R00355, EC 2.6.1.1). Catalysed by aspartate aminotransferase: JL11_11990.
- Glycine <=> 5-Aminolevulinate. Succinyl-CoA + Glycine <=> 5-Aminolevulinate + CoA + CO2 (R00830, EC 2.3.1.37). Catalysed by 5-aminolevulinate synthase: JL11_12725.
- Anthraniloyl-CoA <=> 2-Methylquinolin-4-ol. Anthraniloyl-CoA + 2 Malonyl-CoA <=> 2-Methylquinolin-4-ol + 3 CO2 + 3 CoA (R12049, EC 2.3.1.-). Catalysed by acyl carrier protein: JL11_11760.
- Indoleglycerol phosphate <=> Indole. Indoleglycerol phosphate <=> Indole + D-Glyceraldehyde 3-phosphate (R02340, EC 4.2.1.20). Catalysed by tryptophan synthase alpha chain: trpA; tryptophan synthase beta chain: JL11_01585.
- Acetate <=> Acetyl-CoA. ATP + Acetate + CoA <=> AMP + Diphosphate + Acetyl-CoA (R00235, EC 6.2.1.1). Catalysed by acetyl-CoA synthetase: JL11_11420.
- L-Gulonate <=> L-Gulono-1,4-lactone. L-Gulono-1,4-lactone + H2O <=> L-Gulonate (R02933, EC 3.1.1.17). Catalysed by gluconolactonase: JL11_13080.
- 5,10-Methylenetetrahydrofolate <=> 5-Methyltetrahydrofolate. 5-Methyltetrahydrofolate + NAD+ <=> 5,10-Methylenetetrahydrofolate + NADH + H+ (R07168, EC 1.5.1.54). Catalysed by methylenetetrahydrofolate reductase (NADH): JL11_13770.
- Thiamin monophosphate <=> Thiamine. Thiamin monophosphate + H2O <=> Thiamine + Orthophosphate (R02135, EC 3.1.3.1). Catalysed by alkaline phosphatase: JL11_04000.
- L-Threonine <=> 2-Oxobutanoate. L-Threonine <=> 2-Oxobutanoate + Ammonia (R00996, EC 4.3.1.19). Catalysed by threonine dehydratase: JL11_01655, JL11_03535, JL11_16120.
- S-Adenosyl-L-homocysteine <=> S-Ribosyl-L-homocysteine. S-Adenosyl-L-homocysteine + H2O <=> S-Ribosyl-L-homocysteine + Adenine (R00194, EC 3.2.2.9). Catalysed by adenosylhomocysteine nucleosidase: JL11_08225.
- L-Cystathionine <=> L-Cysteine. L-Cystathionine + H2O <=> L-Cysteine + Ammonia + 2-Oxobutanoate (R01001, EC 4.4.1.1). Catalysed by cystathionine gamma-lyase: JL11_13835.
- L-Tryptophan <=> 7-Chloro-L-tryptophan. L-Tryptophan + FADH2 + Cl- + Oxygen + H+ <=> 7-Chloro-L-tryptophan + FAD + 2 H2O (R09570, EC 1.14.19.9). Catalysed by tryptophan 7-halogenase: JL11_06740, JL11_06745, JL11_08895.
- 7,8-Dihydroneopterin 3'-triphosphate <=> 6-Pyruvoyltetrahydropterin. 7,8-Dihydroneopterin 3'-triphosphate <=> 6-Pyruvoyltetrahydropterin + Triphosphate (R04286, EC 4.2.3.12). Catalysed by 6-pyruvoyltetrahydropterin/6-carboxytetrahydropterin synthase: JL11_08025.
- Ammonia <=> L-Glutamine. ATP + L-Glutamate + Ammonia <=> ADP + Orthophosphate + L-Glutamine (R00253, EC 6.3.1.2). Catalysed by glutamine synthetase: glnA (JL11_11455).
- (2R)-3-Sulfolactate <=> 3-Sulfopyruvate. (2R)-3-Sulfolactate + NAD+ <=> 3-Sulfopyruvate + NADH + H+ (R07136, EC 1.1.1.37). Catalysed by malate dehydrogenase: JL11_04760.
- 3-Oxopropanoate <=> Acetyl-CoA. 3-Oxopropanoate + CoA + NAD+ <=> Acetyl-CoA + CO2 + NADH + H+ (R00705, EC 1.2.1.18, 1.2.1.27). Catalysed by malonate-semialdehyde dehydrogenase (acetylating) / methylmalonate-semialdehyde dehydrogenase: JL11_05705.
- 3-Oxopropanoate <=> Acetyl-CoA. 3-Oxopropanoate + CoA + NADP+ <=> Acetyl-CoA + CO2 + NADPH + H+ (R00706, EC 1.2.1.18). Catalysed by malonate-semialdehyde dehydrogenase (acetylating) / methylmalonate-semialdehyde dehydrogenase: JL11_05705.
- O-Phospho-L-homoserine <=> L-Threonine. O-Phospho-L-homoserine + H2O <=> L-Threonine + Orthophosphate (R01466, EC 4.2.3.1). Catalysed by threonine synthase: JL11_16490.
- D-Galacturonate <=> D-Tagaturonate (R01983, EC 5.3.1.12). Catalysed by glucuronate isomerase: JL11_11955.
- Acetoacetate <=> (R)-3-Hydroxybutanoate. (R)-3-Hydroxybutanoate + NAD+ <=> Acetoacetate + NADH + H+ (R01361, EC 1.1.1.30). Catalysed by 3-hydroxybutyrate dehydrogenase: JL11_10545.
- L-Serine <=> Pyruvate. L-Serine <=> Pyruvate + Ammonia (R00220, EC 4.3.1.19). Catalysed by threonine dehydratase: JL11_01655, JL11_03535, JL11_16120.
- CDP-3,6-dideoxy-D-glucose <=> CDP-3,6-dideoxy-D-mannose (R04266, EC 5.1.3.10). Catalysed by CDP-paratose 2-epimerase: JL11_07055.
- UDP-2-acetamido-2-deoxy-alpha-D-ribo-hex-3-uluronate <=> UDP-2-acetamido-3-amino-2,3-dideoxy-alpha-D-glucuronate. UDP-2-acetamido-2-deoxy-alpha-D-ribo-hex-3-uluronate + L-Glutamate <=> UDP-2-acetamido-3-amino-2,3-dideoxy-alpha-D-glucuronate + 2-Oxoglutarate (R10141, EC 2.6.1.98). Catalysed by UDP-2-acetamido-2-deoxy-ribo-hexuluronate aminotransferase: JL11_03710.
- 1D-myo-Inositol 3-phosphate <=> myo-Inositol. 1D-myo-Inositol 3-phosphate + H2O <=> myo-Inositol + Orthophosphate (R01187, EC 3.1.3.25). Catalysed by myo-inositol-1(or 4)-monophosphatase: JL11_09335, JL11_14295.
- N-Acetylputrescine <=> N4-Acetylaminobutanal. N-Acetylputrescine + H2O + Oxygen <=> N4-Acetylaminobutanal + Ammonia + Hydrogen peroxide (R04025, EC 1.4.3.4). Catalysed by monoamine oxidase: JL11_00870.
- 1-Acyl-sn-glycerol 3-phosphate <=> Phosphatidate. Phosphatidate + CoA <=> 1-Acyl-sn-glycerol 3-phosphate + Acyl-CoA (R02241, EC 2.3.1.51). Catalysed by 1-acyl-sn-glycerol-3-phosphate acyltransferase: JL11_01715, JL11_11295.
- (S)-1-Pyrroline-5-carboxylate <=> L-Proline. L-Proline + NAD+ <=> (S)-1-Pyrroline-5-carboxylate + NADH + H+ (R01248, EC 1.5.1.2). Catalysed by pyrroline-5-carboxylate reductase: JL11_15905.
- D-glycero-alpha-D-manno-Heptose 1,7-bisphosphate <=> D-glycero-alpha-D-manno-Heptose 1-phosphate. D-glycero-alpha-D-manno-Heptose 1,7-bisphosphate + H2O <=> D-glycero-alpha-D-manno-Heptose 1-phosphate + Orthophosphate (R09771, EC 3.1.3.83). Catalysed by D-glycero-D-manno-heptose 1,7-bisphosphate phosphatase: JL11_03715.
- Prephenate <=> Phenylpyruvate. Prephenate <=> Phenylpyruvate + H2O + CO2 (R01373, EC 4.2.1.51). Catalysed by prephenate dehydratase: JL11_11405.
- Phenylpyruvate <=> L-Phenylalanine. L-Phenylalanine + 2-Oxoglutarate <=> Phenylpyruvate + L-Glutamate (R00694, EC 2.6.1.1, 2.6.1.9). Catalysed by aspartate aminotransferase: JL11_11990; histidinol-phosphate aminotransferase: JL11_01725.
- Succinate semialdehyde <=> Succinate. Succinate semialdehyde + NAD+ + H2O <=> Succinate + NADH + H+ (R00713, EC 1.2.1.16). Catalysed by succinate-semialdehyde dehydrogenase / glutarate-semialdehyde dehydrogenase: gabD.
- Succinate semialdehyde <=> Succinate. Succinate semialdehyde + NADP+ + H2O <=> Succinate + NADPH + H+ (R00714, EC 1.2.1.16, 1.2.1.79). Catalysed by succinate-semialdehyde dehydrogenase / glutarate-semialdehyde dehydrogenase: gabD.
- Pectin <=> Pectate. Pectin + n H2O <=> n Methanol + Pectate (R02362, EC 3.1.1.11). Catalysed by pectinesterase: JL11_07020.
- Phosphatidate <=> CDP-diacylglycerol. CTP + Phosphatidate <=> Diphosphate + CDP-diacylglycerol (R01799, EC 2.7.7.41). Catalysed by phosphatidate cytidylyltransferase: JL11_10100.
- L-Arogenate <=> L-Phenylalanine. L-Arogenate <=> L-Phenylalanine + H2O + CO2 (R00691, EC 4.2.1.51). Catalysed by prephenate dehydratase: JL11_11405.
- UDP-glucose <=> UDP-6-sulfoquinovose. UDP-glucose + Sulfite <=> UDP-6-sulfoquinovose + H2O (R05775, EC 3.13.1.1). Catalysed by UDP-sulfoquinovose synthase: JL11_14100.
- L-Ornithine <=> Putrescine. L-Ornithine <=> Putrescine + CO2 (R00670, EC 4.1.1.17). Catalysed by ornithine decarboxylase: JL11_00950.
- D-Glucose 1-phosphate <=> D-Glucose 6-phosphate (R08639, EC 5.4.2.2). Catalysed by phosphoglucomutase: JL11_16480; phosphomannomutase / phosphoglucomutase: JL11_04360.
- UDP-N-acetyl-D-mannosamine <=> UDP-N-acetyl-D-mannosaminouronate. UDP-N-acetyl-D-mannosamine + 2 NAD+ + H2O <=> UDP-N-acetyl-D-mannosaminouronate + 2 NADH + 2 H+ (R03317, EC 1.1.1.336). Catalysed by UDP-N-acetyl-D-mannosaminuronic acid dehydrogenase: JL11_04435.
- Ubiquinone + NADH + H+ => Ubiquinol + NAD+. Ubiquinone + NADH + H+ + 4 H+ <=> Ubiquinol + NAD+ + 4 H+ (R11945, EC 7.1.1.2). Catalysed by NADH-quinone oxidoreductase subunit B: JL11_09930; NADH-quinone oxidoreductase subunit C: JL11_09935; NADH-quinone oxidoreductase subunit D: JL11_09940; NADH-quinone oxidoreductase subunit E: JL11_09945; NADH-quinone oxidoreductase subunit F: JL11_09955; NADH-quinone oxidoreductase subunit G: JL11_09965; NADH-quinone oxidoreductase subunit H: JL11_09970; NADH-quinone oxidoreductase subunit I: JL11_09985; NADH-quinone oxidoreductase subunit J: JL11_09990; NADH-quinone oxidoreductase subunit K: JL11_09995; NADH-quinone oxidoreductase subunit L: JL11_10000; NADH-quinone oxidoreductase subunit M: JL11_10005; NADH-quinone oxidoreductase subunit N: JL11_10010.
- D-Ribose 5-phosphate <=> 5-Phospho-alpha-D-ribose 1-diphosphate. ATP + D-Ribose 5-phosphate <=> AMP + 5-Phospho-alpha-D-ribose 1-diphosphate (R01049, EC 2.7.6.1). Catalysed by ribose-phosphate pyrophosphokinase: JL11_07310.
- Thiosulfate <=> Sulfate. Thiosulfate + 5 H2O + 8 Ferricytochrome c <=> 2 Sulfate + 8 Ferrocytochrome c + 10 H+ (R10151). Catalysed by S-sulfosulfanyl-L-cysteine sulfohydrolase: JL11_01795.
- 2-Oxoadipate <=> Glutaryl-CoA. 2-Oxoadipate + CoA + NAD+ <=> Glutaryl-CoA + CO2 + NADH + H+ (R01933, EC 1.2.1.-). Catalysed by dihydrolipoyl dehydrogenase: JL11_03025, JL11_03605, JL11_10760, JL11_12155; 2-oxoglutarate dehydrogenase E2 component (dihydrolipoamide succinyltransferase): JL11_02520.
- Malonyl-[acyl-carrier protein] + Hexadecanoyl-[acp] <=> 3-Oxostearoyl-[acp]. Hexadecanoyl-[acp] + Malonyl-[acyl-carrier protein] <=> 3-Oxostearoyl-[acp] + Acyl-carrier protein + CO2 (R07762, EC 2.3.1.179, 2.3.1.41). Catalysed by 3-oxoacyl-[acyl-carrier-protein] synthase I: JL11_04205; 3-oxoacyl-[acyl-carrier-protein] synthase II: JL11_11755.
- 3-Oxostearoyl-[acp] <=> (3R)-3-Hydroxyoctadecanoyl-[acyl-carrier protein]. 3-Oxostearoyl-[acp] + NADPH + H+ <=> (3R)-3-Hydroxyoctadecanoyl-[acyl-carrier protein] + NADP+ (R07763, EC 1.1.1.100). Catalysed by 3-oxoacyl-[acyl-carrier protein] reductase: JL11_10615, JL11_11765, fabG.
- (3R)-3-Hydroxyoctadecanoyl-[acyl-carrier protein] <=> (2E)-Octadecenoyl-[acp]. (3R)-3-Hydroxyoctadecanoyl-[acyl-carrier protein] <=> (2E)-Octadecenoyl-[acp] + H2O (R07764, EC 2.3.1.-, 4.2.1.-). Catalysed by 3-hydroxyacyl-[acyl-carrier-protein] dehydratase: JL11_10130.
- (2E)-Octadecenoyl-[acp] <=> Octadecanoyl-[acyl-carrier protein]. (2E)-Octadecenoyl-[acp] + NADH + H+ <=> Octadecanoyl-[acyl-carrier protein] + NAD+ (R07765, EC 1.3.1.9). Catalysed by enoyl-[acyl-carrier protein] reductase I: JL11_00985.
- Retinol <=> Retinal. Retinol + NAD+ <=> Retinal + NADH + H+ (R02124, EC 1.1.1.1). Catalysed by S-(hydroxymethyl)glutathione dehydrogenase / alcohol dehydrogenase: JL11_00480; alcohol dehydrogenase, propanol-preferring: JL11_05815.
- Links beta-Carotene and Zeaxanthin. beta-Carotene + 4 Reduced ferredoxin + 2 H+ + 2 Oxygen <=> Zeaxanthin + 4 Oxidized ferredoxin + 2 H2O (R09747, EC 1.14.15.24). Catalysed by beta-carotene 3-hydroxylase: JL11_05925.
- Zeaxanthin <=> Adonixanthin. Zeaxanthin + 2 Reduced acceptor + 2 Oxygen <=> Adonixanthin + 2 Acceptor + 3 H2O (R07571, EC 1.14.99.64). Catalysed by beta-carotene/zeaxanthin 4-ketolase: JL11_05885.
- Adonixanthin <=> Astaxanthin. Adonixanthin + 2 Reduced acceptor + 2 Oxygen <=> Astaxanthin + 2 Acceptor + 3 H2O (R07573, EC 1.14.99.64). Catalysed by beta-carotene/zeaxanthin 4-ketolase: JL11_05885.
- CoA <=> Acyl-carrier protein. CoA + Apo-[acyl-carrier protein] <=> Adenosine 3',5'-bisphosphate + Acyl-carrier protein (R01625, EC 2.7.8.7). Catalysed by holo-[acyl-carrier protein] synthase: JL11_11185.
- Pantetheine 4'-phosphate <=> Dephospho-CoA. Dephospho-CoA + H2O <=> Pantetheine 4'-phosphate + AMP (R03036, EC 3.6.1.9). Catalysed by nucleoside triphosphate diphosphatase: JL11_12245.
- Acetoacetyl-CoA <=> Acetoacetate. Succinyl-CoA + Acetoacetate <=> Succinate + Acetoacetyl-CoA (R00410, EC 2.8.3.5). Catalysed by 3-oxoacid CoA-transferase subunit A: JL11_08160; 3-oxoacid CoA-transferase subunit B: JL11_08155.
- Acetoacetyl-CoA <=> (S)-3-Hydroxybutanoyl-CoA. (S)-3-Hydroxybutanoyl-CoA + NADP+ <=> Acetoacetyl-CoA + NADPH + H+ (R01976, EC 1.1.1.157). Catalysed by 3-hydroxybutyryl-CoA dehydrogenase: JL11_02910, JL11_10700.
- (S)-3-Hydroxybutanoyl-CoA <=> (R)-3-Hydroxybutanoyl-CoA (R03276, EC 5.1.2.3). Catalysed by 3-hydroxyacyl-CoA dehydrogenase / enoyl-CoA hydratase / 3-hydroxybutyryl-CoA epimerase: JL11_01280.
- (R)-3-Hydroxybutanoyl-CoA <=> Poly-beta-hydroxybutyrate. n (R)-3-Hydroxybutanoyl-CoA <=> Poly-beta-hydroxybutyrate + n CoA (R04254, EC 2.3.1.304). Catalysed by poly[(R)-3-hydroxyalkanoate] polymerase subunit PhaC: JL11_12570.
- Poly-beta-hydroxybutyrate <=> (R)-3-((R)-3-Hydroxybutanoyloxy)butanoate. Poly-beta-hydroxybutyrate + H2O <=> Poly[(R)-3-hydroxybutanoate]x + (R)-3-((R)-3-Hydroxybutanoyloxy)butanoate (R05118, EC 3.1.1.75). Catalysed by poly(3-hydroxybutyrate) depolymerase: JL11_00335, JL11_00815.
- Episterol <=> 5,7,24(28)-Ergostatrienol. Episterol + 2 Ferrocytochrome b5 + Oxygen + 2 H+ <=> 5,7,24(28)-Ergostatrienol + 2 Ferricytochrome b5 + 2 H2O (R07505). Catalysed by Delta7-sterol 5-desaturase: JL11_05930.
- Propanoyl-CoA <=> Propanoyl phosphate. Propanoyl-CoA + Orthophosphate <=> Propanoyl phosphate + CoA (R00921, EC 2.3.1.8). Catalysed by phosphate acetyltransferase: JL11_00325.
- Propanoyl-CoA <=> 2-Methylacetoacetyl-CoA. Propanoyl-CoA + Acetyl-CoA <=> CoA + 2-Methylacetoacetyl-CoA (R00927, EC 2.3.1.16). Catalysed by acetyl-CoA acyltransferase: JL11_01410.
- Propanoyl-CoA <=> Enzyme N6-(S-propyldihydrolipoyl)lysine. Propanoyl-CoA + Enzyme N6-(dihydrolipoyl)lysine <=> CoA + Enzyme N6-(S-propyldihydrolipoyl)lysine (R10998, EC 2.3.1.168). Catalysed by 2-oxoisovalerate dehydrogenase E2 component (dihydrolipoyl transacylase): JL11_03600.
- 2-Chloro-3-oxoadipate <=> 2,5-Dichloro-4-oxohex-2-enedioate. 2,5-Dichloro-4-oxohex-2-enedioate + 2 NADH + 2 H+ <=> 2-Chloro-3-oxoadipate + Hydrochloric acid + 2 NAD+ (R06848, EC 1.3.1.32). Catalysed by maleylacetate reductase: JL11_00360.
- 2,5-Dichloro-4-oxohex-2-enedioate <=> 2,5-Dichloro-carboxymethylenebut-2-en-4-olide. 2,5-Dichloro-carboxymethylenebut-2-en-4-olide + H2O <=> 2,5-Dichloro-4-oxohex-2-enedioate (R06835, EC 3.1.1.45). Catalysed by carboxymethylenebutenolidase: JL11_00365, JL11_03645.
- L-Glutamate <=> L-Glutamine. L-Glutamine + H2O <=> L-Glutamate + Ammonia (R00256, EC 3.5.1.2, 6.3.5.5). Catalysed by carbamoyl-phosphate synthase large subunit: JL11_16010; carbamoyl-phosphate synthase small subunit: JL11_16555; phosphoribosylformylglycinamidine synthase subunit PurQ / glutaminase: JL11_15275.
- L-Glutamate <=> D-Glutamate (R00260, EC 5.1.1.3). Catalysed by glutamate racemase: JL11_01220.
- 2-Oxoglutarate <=> L-Glutamate. 2 L-Glutamate + NADP+ <=> L-Glutamine + 2-Oxoglutarate + NADPH + H+ (R00114, EC 1.4.1.13). Catalysed by glutamate synthase (NADPH) large chain: JL11_16600; glutamate synthase (NADPH) small chain: JL11_16595.
- L-Glutamate <=> (S)-1-Pyrroline-5-carboxylate. (S)-1-Pyrroline-5-carboxylate + NAD+ + 2 H2O <=> L-Glutamate + NADH + H+ (R00707, EC 1.2.1.88). Catalysed by RHH-type transcriptional regulator, proline utilization regulon repressor / proline dehydrogenase / delta 1-pyrroline-5-carboxylate dehydrogenase: JL11_04380.
- 2-Oxoglutarate <=> L-Glutamate. L-Glutamate + NAD+ + H2O <=> 2-Oxoglutarate + Ammonia + NADH + H+ (R00243, EC 1.4.1.2). Catalysed by glutamate dehydrogenase: JL11_03300.
- (4R)-4-Hydroxy-2-oxoglutarate <=> L-erythro-4-Hydroxyglutamate. L-erythro-4-Hydroxyglutamate + 2-Oxoglutarate <=> (4R)-4-Hydroxy-2-oxoglutarate + L-Glutamate (R05052, EC 2.6.1.1). Catalysed by aspartate aminotransferase: JL11_11990.
- L-erythro-4-Hydroxyglutamate <=> L-1-Pyrroline-3-hydroxy-5-carboxylate. L-1-Pyrroline-3-hydroxy-5-carboxylate + NAD+ + 2 H2O <=> L-erythro-4-Hydroxyglutamate + NADH + H+ (R04444, EC 1.2.1.88). Catalysed by RHH-type transcriptional regulator, proline utilization regulon repressor / proline dehydrogenase / delta 1-pyrroline-5-carboxylate dehydrogenase: JL11_04380.
- L-erythro-4-Hydroxyglutamate <=> L-1-Pyrroline-3-hydroxy-5-carboxylate. L-1-Pyrroline-3-hydroxy-5-carboxylate + NADP+ + 2 H2O <=> L-erythro-4-Hydroxyglutamate + NADPH + H+ (R04445, EC 1.2.1.88). Catalysed by RHH-type transcriptional regulator, proline utilization regulon repressor / proline dehydrogenase / delta 1-pyrroline-5-carboxylate dehydrogenase: JL11_04380.
- L-erythro-4-Hydroxyglutamate <=> L-4-Hydroxyglutamate semialdehyde. L-erythro-4-Hydroxyglutamate + NADH + H+ <=> L-4-Hydroxyglutamate semialdehyde + NAD+ + H2O (R05051, EC 1.2.1.88). Catalysed by RHH-type transcriptional regulator, proline utilization regulon repressor / proline dehydrogenase / delta 1-pyrroline-5-carboxylate dehydrogenase: JL11_04380.
- (4R)-4-Hydroxy-2-oxoglutarate <=> L-erythro-4-Hydroxyglutamate. D-Aspartate + (4R)-4-Hydroxy-2-oxoglutarate <=> Oxaloacetate + L-erythro-4-Hydroxyglutamate (R05053, EC 2.6.1.21). Catalysed by D-alanine transaminase: JL11_12270.
- Glycine <=> L-2-Amino-3-oxobutanoic acid. Acetyl-CoA + Glycine <=> CoA + L-2-Amino-3-oxobutanoic acid (R00371, EC 2.3.1.29). Catalysed by glycine C-acetyltransferase: JL11_07175.
- Glycine <=> L-Threonine. L-Threonine <=> Glycine + Acetaldehyde (R00751, EC 4.1.2.48). Catalysed by threonine aldolase: JL11_10260.
- L-Threonine <=> L-2-Amino-3-oxobutanoic acid. L-Threonine + NAD+ <=> L-2-Amino-3-oxobutanoic acid + NADH + H+ (R01465, EC 1.1.1.103). Catalysed by threonine 3-dehydrogenase: tdh (JL11_07180).
- Pyruvate <=> (S)-Lactate. (S)-Lactate + 2 Ferricytochrome c <=> Pyruvate + 2 Ferrocytochrome c + 2 H+ (R00196, EC 1.1.2.3). Catalysed by L-lactate dehydrogenase (cytochrome): lldD (JL11_06995).
- Acetate <=> Acetyl adenylate. ATP + Acetate <=> Diphosphate + Acetyl adenylate (R00316, EC 6.2.1.1). Catalysed by acetyl-CoA synthetase: JL11_11420.
- Acetyl adenylate <=> Acetyl-CoA. Acetyl adenylate + CoA <=> AMP + Acetyl-CoA (R00236, EC 6.2.1.1). Catalysed by acetyl-CoA synthetase: JL11_11420.
- Acetaldehyde <=> Acetate. Acetaldehyde + NADP+ + H2O <=> Acetate + NADPH + H+ (R00711, EC 1.2.1.-). Catalysed by aldehyde dehydrogenase: JL11_05810.
- Acetaldehyde <=> Phosphonoacetaldehyde. Phosphonoacetaldehyde + H2O <=> Acetaldehyde + Orthophosphate (R00747, EC 3.11.1.1). Catalysed by phosphonoacetaldehyde hydrolase: JL11_00050.
- alpha-D-Ribose 1,2-cyclic phosphate 5-phosphate <=> D-Ribose 1,5-bisphosphate. alpha-D-Ribose 1,2-cyclic phosphate 5-phosphate + H2O <=> D-Ribose 1,5-bisphosphate (R10205, EC 3.1.4.55). Catalysed by phosphoribosyl 1,2-cyclic phosphate phosphodiesterase: JL11_12340.
- Pyruvate <=> Acetyl-CoA. Pyruvate + CoA + NAD+ <=> Acetyl-CoA + CO2 + NADH + H+ (R00209, EC 1.2.1.104). Catalysed by pyruvate dehydrogenase E1 component subunit alpha: JL11_12175; pyruvate dehydrogenase E1 component subunit beta: JL11_12170; dihydrolipoyl dehydrogenase: JL11_03025, JL11_03605, JL11_10760, JL11_12155; pyruvate dehydrogenase E2 component (dihydrolipoyllysine-residue acetyltransferase): JL11_12165.
- Pyruvate <=> L-Cysteine. L-Cysteine + H2O <=> Hydrogen sulfide + Pyruvate + Ammonia (R00782, EC 4.4.1.1, 4.4.1.13, 4.4.1.28). Catalysed by cystathionine gamma-lyase: JL11_13835; cysteine-S-conjugate beta-lyase: JL11_11530; L-cysteine desulfidase: JL11_12140.
- L-Cystine <=> Thiocysteine. L-Cystine + H2O <=> Pyruvate + Ammonia + Thiocysteine (R02408, EC 4.4.1.1, 4.4.1.13). Catalysed by cystathionine gamma-lyase: JL11_13835; cysteine-S-conjugate beta-lyase: JL11_11530.
- L-Cysteate <=> 3-Sulfopyruvate. L-Cysteate + 2-Oxoglutarate <=> 3-Sulfopyruvate + L-Glutamate (R02433, EC 2.6.1.1). Catalysed by aspartate aminotransferase: JL11_11990.
- Pyruvate <=> D-Alanine. D-Alanine + 2-Oxoglutarate <=> Pyruvate + D-Glutamate (R01148, EC 2.6.1.21). Catalysed by D-alanine transaminase: JL11_12270.
- D-Alanine <=> D-Alanyl-D-alanine. ATP + 2 D-Alanine <=> ADP + Orthophosphate + D-Alanyl-D-alanine (R01150, EC 6.3.2.4). Catalysed by D-alanine-D-alanine ligase: JL11_15960.
- Pyruvate <=> D-Alanine. D-Amino acid + Pyruvate <=> 2-Oxo acid + D-Alanine (R01344, EC 2.6.1.21). Catalysed by D-alanine transaminase: JL11_12270.
- Pyruvate <=> Mercaptopyruvate. Mercaptopyruvate + Thioredoxin <=> Hydrogen sulfide + Pyruvate + Thioredoxin disulfide (R03105, EC 2.8.1.2). Catalysed by thiosulfate/3-mercaptopyruvate sulfurtransferase: sseA (JL11_11515).
- 3-Sulfinylpyruvate <=> 3-Sulfino-L-alanine. 3-Sulfino-L-alanine + 2-Oxoglutarate <=> 3-Sulfinylpyruvate + L-Glutamate (R02619, EC 2.6.1.1). Catalysed by aspartate aminotransferase: JL11_11990.
- L-Cysteine + [Enzyme]-cysteine <=> [Enzyme]-S-sulfanylcysteine. [Enzyme]-cysteine + L-Cysteine <=> [Enzyme]-S-sulfanylcysteine + L-Alanine (R07460, EC 2.8.1.7). Catalysed by cysteine desulfurase: JL11_10450.
- Mercaptopyruvate <=> L-Cysteine. L-Cysteine + 2-Oxoglutarate <=> Mercaptopyruvate + Glutamate (R00896, EC 2.6.1.1). Catalysed by aspartate aminotransferase: JL11_11990.
- Phosphoenolpyruvate <=> Pyruvate. Nucleoside triphosphate + Pyruvate <=> NDP + Phosphoenolpyruvate (R02320, EC 2.7.1.40). Catalysed by pyruvate kinase: JL11_14630.
- Oxaloacetate <=> L-Aspartate. L-Aspartate + H2O + Oxygen <=> Oxaloacetate + Ammonia + Hydrogen peroxide (R00357, EC 1.4.3.16). Catalysed by L-aspartate oxidase: JL11_16105.
- Glyoxylate <=> Glycolate. Glycolate + NAD+ <=> Glyoxylate + NADH + H+ (R00717, EC 1.1.1.26). Catalysed by glyoxylate reductase: JL11_04190.
- 2-Oxoglutarate <=> Succinyl-CoA. 2-Oxoglutarate + CoA + NAD+ <=> Succinyl-CoA + CO2 + NADH + H+ (R08549, EC 1.2.1.105). Catalysed by 2-oxoglutarate dehydrogenase E1 component: sucA; dihydrolipoyl dehydrogenase: JL11_03025, JL11_03605, JL11_10760, JL11_12155; 2-oxoglutarate dehydrogenase E2 component (dihydrolipoamide succinyltransferase): JL11_02520.
- D-Glutamate <=> D-Glutamine. D-Glutamine + H2O <=> D-Glutamate + Ammonia (R01579, EC 3.5.1.2). Catalysed by phosphoribosylformylglycinamidine synthase subunit PurQ / glutaminase: JL11_15275.
- 2-Methylpropanoyl-CoA <=> 2-Methylprop-2-enoyl-CoA. 2-Methylpropanoyl-CoA + Acceptor <=> 2-Methylprop-2-enoyl-CoA + Reduced acceptor (R02661, EC 1.3.8.7). Catalysed by acyl-CoA dehydrogenase: JL11_09835.
- 2-Methylprop-2-enoyl-CoA <=> (S)-3-Hydroxyisobutyryl-CoA. 2-Methylprop-2-enoyl-CoA + H2O <=> (S)-3-Hydroxyisobutyryl-CoA (R04224, EC 4.2.1.17). Catalysed by 3-hydroxyacyl-CoA dehydrogenase / enoyl-CoA hydratase / 3-hydroxybutyryl-CoA epimerase: JL11_01280.
- (S)-3-Hydroxyisobutyrate <=> (S)-Methylmalonate semialdehyde. (S)-3-Hydroxyisobutyrate + NAD+ <=> (S)-Methylmalonate semialdehyde + NADH + H+ (R05066, EC 1.1.1.31). Catalysed by 3-hydroxyisobutyrate dehydrogenase: JL11_05730.
- (S)-Methylmalonate semialdehyde <=> Propanoyl-CoA. (S)-Methylmalonate semialdehyde + CoA + NAD+ <=> Propanoyl-CoA + CO2 + NADH + H+ (R00935, EC 1.2.1.27). Catalysed by malonate-semialdehyde dehydrogenase (acetylating) / methylmalonate-semialdehyde dehydrogenase: JL11_05705.
- 2-Methylpropanoyl-CoA <=> [Dihydrolipoyllysine-residue (2-methylpropanoyl)transferase] S-(2-methylpropanoyl)dihydrolipoyllysine. 2-Methylpropanoyl-CoA + Enzyme N6-(dihydrolipoyl)lysine <=> CoA + [Dihydrolipoyllysine-residue (2-methylpropanoyl)transferase] S-(2-methylpropanoyl)dihydrolipoyllysine (R02662, EC 2.3.1.168). Catalysed by 2-oxoisovalerate dehydrogenase E2 component (dihydrolipoyl transacylase): JL11_03600.
- Phenylpyruvate <=> 2-Hydroxyphenylacetate. Phenylpyruvate + Oxygen <=> 2-Hydroxyphenylacetate + CO2 (R01372, EC 1.13.11.27). Catalysed by 4-hydroxyphenylpyruvate dioxygenase: JL11_01440.
- D-Phenylalanine <=> Phenylpyruvate. D-Phenylalanine + 2-Oxoglutarate <=> Phenylpyruvate + D-Glutamate (R01582, EC 2.6.1.21). Catalysed by D-alanine transaminase: JL11_12270.
- 2-Phenylacetamide <=> Phenylacetic acid. 2-Phenylacetamide + H2O <=> Phenylacetic acid + Ammonia (R02540, EC 3.5.1.4). Catalysed by amidase: JL11_09820.
- 2,5-Dihydroxybenzoate <=> Maleylpyruvate. 2,5-Dihydroxybenzoate + Oxygen <=> Maleylpyruvate (R02656, EC 1.13.11.4). Catalysed by gentisate 1,2-dioxygenase: JL11_00370.
- 3-Fumarylpyruvate <=> Fumarate + Pyruvate. 3-Fumarylpyruvate + H2O <=> Fumarate + Pyruvate (R01085, EC 3.7.1.20). Catalysed by fumarylpyruvate hydrolase: JL11_00350, JL11_03055.
- L-Phenylalanine <=> 2-Phenylacetamide. L-Phenylalanine + Oxygen <=> 2-Phenylacetamide + CO2 (R00698, EC 1.11.1.21). Catalysed by catalase-peroxidase: JL11_04690.
- L-Phenylalanine <=> L-Tyrosine. Tetrahydrobiopterin + L-Phenylalanine + Oxygen <=> Dihydrobiopterin + L-Tyrosine + H2O (R01795, EC 1.14.16.1). Catalysed by phenylalanine-4-hydroxylase: JL11_07565.
- Mandelonitrile <=> Prunasin. Prunasin + H2O <=> Mandelonitrile + D-Glucose (R02558, EC 3.2.1.21). Catalysed by beta-glucosidase: JL11_06755, JL11_06925, JL11_09025, JL11_16560.
- Prunasin <=> Amygdalin. Prunasin + D-Glucose <=> Amygdalin + H2O (R02985, EC 3.2.1.21). Catalysed by beta-glucosidase: JL11_06755, JL11_06925, JL11_09025, JL11_16560.
- Quercetin <=> Isoquercitrin. Isoquercitrin + H2O <=> Quercetin + beta-D-Glucose (R13065, EC 3.2.1.21). Catalysed by beta-glucosidase: JL11_06755, JL11_06925, JL11_09025, JL11_16560.
- 4-Coumaryl alcohol <=> p-Hydroxyphenyl lignin (R04007, EC 1.11.1.21). Catalysed by catalase-peroxidase: JL11_04690.
- Coniferyl alcohol <=> Guaiacyl lignin (R02596, EC 1.11.1.21). Catalysed by catalase-peroxidase: JL11_04690.
- Sinapyl alcohol <=> Syringyl lignin (R03919, EC 1.11.1.21). Catalysed by catalase-peroxidase: JL11_04690.
- Itaconate <=> Itaconyl-CoA. ATP + Itaconate + CoA <=> ADP + Orthophosphate + Itaconyl-CoA (R02404, EC 6.2.1.5). Catalysed by succinyl-CoA synthetase alpha subunit: JL11_02530; succinyl-CoA synthetase beta subunit: sucC.
- Itaconate <=> Itaconyl-CoA. Succinyl-CoA + Itaconate <=> Succinate + Itaconyl-CoA (R02407, EC 2.8.3.-). Catalysed by itaconate CoA-transferase: JL11_02635.
- GTP <=> GMP. GTP + H2O <=> GMP + Diphosphate (R00426, EC 3.6.1.9). Catalysed by nucleoside triphosphate diphosphatase: JL11_12245.
- GTP <=> Guanosine 3'-diphosphate 5'-triphosphate. ATP + GTP <=> AMP + Guanosine 3'-diphosphate 5'-triphosphate (R00429, EC 2.7.6.5). Catalysed by GTP diphosphokinase / guanosine-3',5'-bis(diphosphate) 3'-diphosphatase: JL11_11170.
- Guanosine 3'-diphosphate 5'-triphosphate <=> Guanosine 3',5'-bis(diphosphate). Guanosine 3'-diphosphate 5'-triphosphate + H2O <=> Guanosine 3',5'-bis(diphosphate) + Orthophosphate (R03409, EC 3.6.1.11, 3.6.1.40). Catalysed by exopolyphosphatase / guanosine-5'-triphosphate,3'-diphosphate pyrophosphatase: JL11_07555, JL11_13655.

This pathway is Metabolic pathways - Brevundimonas sp. DS20.
KEGG pathway brd01100
